One subsystem of metebolic_model_Methylocystis_parvus (xinlia/BuildGEM), a genome-scale metabolic model of an organism or community that the file does not name: 9 reactions and 9 genes.
The model file names no subsystems; reactions are grouped by the subsystem or pathway that their identifiers have in BiGG, VMH, KEGG or MetaCyc, so a group may be only a fragment of its pathway.

- Glycolate + Ubiquinone-8 -> Glyoxalate + Ubiquinol-8 in the cytosol. Glycolate oxidase, encoded by O5O_RS0106260 and O5O_RS0106265 and O5O_RS0106255.
- Glycolate + Menaquinone 8 -> Glyoxalate + Menaquinol 8 in the cytosol. Glycolate oxidase, encoded by O5O_RS0106260 and O5O_RS0106265 and O5O_RS0106255.
- H2O + LACT <-> D-Glucose + Galactose in the cytosol. Lactose galactohydrolase (EC 3.2.1.23, 3.2.1.108), encoded by O5O_RS24685 and O5O_RS0113045.
- ATP + D-Fructose -> ADP + H+ + D-fructose-6-phosphate in the cytosol. ATP:D-fructose 6-phosphotransferase (EC 2.7.1.4, 2.7.1.1), encoded by O5O_RS0112565.
- D-mannose-6-phosphate <-> D-fructose-6-phosphate in the cytosol. D-mannose-6-phosphate aldose-ketose-isomerase (EC 5.3.1.8), encoded by O5O_RS0104405.
- H2O + Glycerone-phosphate -> Phosphate + Glycerone in the cytosol. Glycerone phosphate phosphohydrolase (alkaline optimum) (EC 3.1.3.2, 3.1.3.1), encoded by O5O_RS0119310.
- Phosphate + Maltohexaose <-> Glucose-1-phosphate + Maltopentaose in the cytosol. Maltodextrin phosphorylase (maltohexaose), encoded by O5O_RS0114565.
- Phosphate + Maltopentaose <-> Glucose-1-phosphate + Maltotetraose in the cytosol. Maltodextrin phosphorylase (maltopentaose), encoded by O5O_RS0114565.
- Glycolate + 2-Demethylmenaquinone 8 -> Glyoxalate + 2-Demethylmenaquinol 8 in the cytosol. Glycolate oxidase, encoded by O5O_RS0106260 and O5O_RS0106265 and O5O_RS0106255.

Genes: O5O_RS0106260, O5O_RS0106265, O5O_RS0106255, O5O_RS24685, O5O_RS0113045, O5O_RS0114565, O5O_RS0112565, O5O_RS0104405, O5O_RS0119310

Subsystem: Alternate Carbon Metabolism